Pathway: Cutin, suberine and wax biosynthesis - Acinetobacter baumannii ZW85-1
KEGG pathway abaz00073
Organism: Acinetobacter baumannii ZW85-1 (Prokaryotes > Bacteria > other Gammaproteobacteria > Acinetobacter)
Projected from a reference pathway through KEGG orthologs, so not all of it need apply to this organism.
Class: Metabolism > Lipid metabolism

[Reactions]
* Long-chain acyl-CoA => Long-chain aldehyde. Long-chain aldehyde + CoA + NADP+ <=> Long-chain acyl-CoA + NADPH + H+ (R02620, EC 1.2.1.-). Catalysed by fatty acyl-CoA reductase: P795_1290.
* Long-chain acyl-CoA + Primary alcohol => Wax ester. Long-chain acyl-CoA + Long-chain alcohol <=> CoA + Wax ester (R13459, EC 2.3.1.75). Catalysed by wax synthase / diacylglycerol O-acyltransferase: P795_3265.
